ec042 (PaulineGHG/aucomana): cardiolipin biosynthesis I
Organism: an organism or community that the file does not name
3 reactions and 7 genes.

1. CDP-diacylglycerol--glycerol-3-phosphate 3-phosphatidyltransferase (PHOSPHAGLYPSYN-RXN)
   a CDP-diacylglycerol + sn-glycerol 3-phosphate → CMP + 1-(3-sn-phosphatidyl)-sn-glycerol 3-phosphate + H+  (cytosol)
   Genes: (EC042_1923) or (EC042_1534) or (EC042_2073)

2. phosphatidylglycerophosphatase B (PGPPHOSPHA-RXN)
   1-(3-sn-phosphatidyl)-sn-glycerol 3-phosphate + H2O → an L-1-phosphatidyl-sn-glycerol + phosphate  (cytosol)
   Genes: (EC042_1403) or (EC042_2407) or (EC042_0453)

3. CARDIOLIPSYN-RXN
   2 an L-1-phosphatidyl-sn-glycerol → a cardiolipin + glycerol  (cytosol)
   Genes: EC042_1303

Genes: EC042_1303, EC042_1403, EC042_2407, EC042_0453, EC042_1923, EC042_1534, EC042_2073